Vitamin B6 metabolism in an organism or community that the file does not name
Subsystem of bin18.mdl (vicru93/Community-scale-metabolic-modelling-in-AD), a genome-scale metabolic model of an organism or community that the file does not name. It holds 4 reactions and 10 genes.
The model file names no subsystems; reactions are grouped by the subsystem or pathway that their identifiers have in BiGG, VMH, KEGG or MetaCyc, so a group may be only a fragment of its pathway.

- H2O + O2 + Pyridoxamine phosphate → NH3 + Pyridoxal phosphate + H2O2 in the cytosol. Pyridoxamine-5'-phosphate:oxygen oxidoreductase (deaminating) (EC 1.4.3.5), encoded by bin18.fa_assembly.RAST.CDS.617 and bin18.fa_assembly.RAST.CDS.617_mRNA.
- H2O + 4-(Phosphonooxy)-threonine → Phosphate + 4-Hydroxy-L-threonine in the cytosol. O-Phospho-4-hydroxy-L-threonine phospho-lyase (adding water) (EC 4.2.3.1), encoded by bin18.fa_assembly.RAST.CDS.1411 and bin18.fa_assembly.RAST.CDS.1411_mRNA.
- L-Glutamine + Glyceraldehyde3-phosphate + D-Ribulose5-phosphate → 3 H2O + Phosphate + Pyridoxal phosphate + L-Glutamate + H+ in the cytosol. Pyridoxal 5-phosphate synthase, encoded by bin18.fa_assembly.RAST.CDS.1169 and bin18.fa_assembly.RAST.CDS.1157 and bin18.fa_assembly.RAST.CDS.1157_mRNA and bin18.fa_assembly.RAST.CDS.1169_mRNA and bin18.fa_assembly.RAST.CDS.1881_mRNA and bin18.fa_assembly.RAST.CDS.1881.
- O2 + Pyridoxine phosphate → Pyridoxal phosphate + H2O2 in the cytosol. Pyridoxine 5-phosphate:oxygen oxidoreductase (deaminating) (EC 1.4.3.5), encoded by bin18.fa_assembly.RAST.CDS.617 and bin18.fa_assembly.RAST.CDS.617_mRNA.

Genes: bin18.fa_assembly.RAST.CDS.617, bin18.fa_assembly.RAST.CDS.617_mRNA, bin18.fa_assembly.RAST.CDS.1411, bin18.fa_assembly.RAST.CDS.1411_mRNA, bin18.fa_assembly.RAST.CDS.1169, bin18.fa_assembly.RAST.CDS.1157, bin18.fa_assembly.RAST.CDS.1157_mRNA, bin18.fa_assembly.RAST.CDS.1169_mRNA, bin18.fa_assembly.RAST.CDS.1881_mRNA, bin18.fa_assembly.RAST.CDS.1881